Biosynthesis of cofactors - Jatrophihabitans sp. GAS493
KEGG pathway jat01240
Organism: Jatrophihabitans sp. GAS493 (Prokaryotes > Bacteria > Actinomycetota > Jatrophihabitans)
Projected from a reference pathway through KEGG orthologs, so not all of it need apply to this organism.
Only part of this genome's gene assignments is listed here.
Class: Pathway map

[Lipoic acid biosynthesis, plants and bacteria, octanoyl-ACP => dihydrolipoyl-E2/H (module M00881, complete in this genome)]
1. Octanoyl-[acp] => [Lipoyl-carrier protein E2]-N6-octanoyl-L-lysine. Reaction R12427.
2. [Lipoyl-carrier protein E2]-N6-octanoyl-L-lysine => Enzyme N6-(dihydrolipoyl)lysine. [Lipoyl-carrier protein E2]-N6-octanoyl-L-lysine + [Fe-S] cluster scaffold protein carrying a [4Fe-4S]2+ cluster + 2 S-Adenosyl-L-methionine + 2 Reduced [2Fe-2S] ferredoxin + 8 H+ <=> Enzyme N6-(dihydrolipoyl)lysine + [Fe-S] cluster scaffold protein + 2 Hydrogen sulfide + 4 Fe2+ + 2 L-Methionine + 2 5'-Deoxyadenosine + 2 Oxidized [2Fe-2S] ferredoxin (R12423, EC 2.8.1.8). Catalysed by lipoyl synthase: SAMN05892883_3598.
3. From the substrate of step 1: Octanoyl-[acp] => [Glycine cleavage system H]-N6-octanoyl-L-lysine. Reaction R12428.
4. [Glycine cleavage system H]-N6-octanoyl-L-lysine => Dihydrolipoylprotein. [Glycine cleavage system H]-N6-octanoyl-L-lysine + [Fe-S] cluster scaffold protein carrying a [4Fe-4S]2+ cluster + 2 S-Adenosyl-L-methionine + 2 Reduced [2Fe-2S] ferredoxin + 8 H+ <=> Dihydrolipoylprotein + [Fe-S] cluster scaffold protein + 2 Hydrogen sulfide + 4 Fe2+ + 2 L-Methionine + 2 5'-Deoxyadenosine + 2 Oxidized [2Fe-2S] ferredoxin (R12424, EC 2.8.1.8). Catalysed by lipoyl synthase: SAMN05892883_3598.

[Further reactions]
  1,4-Dihydroxy-2-naphthoyl-CoA => 1,4-Dihydroxy-2-naphthoate. 1,4-Dihydroxy-2-naphthoyl-CoA + H2O <=> 1,4-Dihydroxy-2-naphthoate + CoA (R07262, EC 3.1.2.28). Catalysed by 1,4-dihydroxy-2-naphthoyl-CoA hydrolase: SAMN05892883_3141.
  3-Ketoglutaryl-[acp] methyl ester => 3-Hydroxyglutaryl-[acp] methyl ester. 3-Ketoglutaryl-[acp] methyl ester + NADPH + H+ <=> 3-Hydroxyglutaryl-[acp] methyl ester + NADP+ (R10116, EC 1.1.1.100). Catalysed by 3-oxoacyl-[acyl-carrier protein] reductase: SAMN05892883_0820.
  3-Ketopimeloyl-[acp] methyl ester => 3-Hydroxypimeloyl-[acp] methyl ester. 3-Ketopimeloyl-[acp] methyl ester + NADPH + H+ <=> 3-Hydroxypimeloyl-[acp] methyl ester + NADP+ (R10120, EC 1.1.1.100). Catalysed by 3-oxoacyl-[acyl-carrier protein] reductase: SAMN05892883_0820.
  GTP => 2,5-Diamino-6-(5-phospho-D-ribosylamino)pyrimidin-4(3H)-one. GTP + 4 H2O <=> Formate + 2,5-Diamino-6-(5-phospho-D-ribosylamino)pyrimidin-4(3H)-one + 2 Orthophosphate (R00425, EC 3.5.4.25). Catalysed by 3,4-dihydroxy 2-butanone 4-phosphate synthase / GTP cyclohydrolase II: SAMN05892883_2973.
  D-Ribulose 5-phosphate => L-3,4-Dihydroxybutan-2-one 4-phosphate. D-Ribulose 5-phosphate <=> L-3,4-Dihydroxybutan-2-one 4-phosphate + Formate (R07281, EC 4.1.99.12). Catalysed by 3,4-dihydroxy 2-butanone 4-phosphate synthase / GTP cyclohydrolase II: SAMN05892883_2973.
  Demethylmenaquinol => Menaquinol. Demethylmenaquinol + S-Adenosyl-L-methionine <=> Menaquinol + S-Adenosyl-L-homocysteine (R09736, EC 2.1.1.163). Catalysed by demethylmenaquinone methyltransferase / 2-methoxy-6-polyprenyl-1,4-benzoquinol methylase: SAMN05892883_0266.
  2-Methoxy-6-all-trans-polyprenyl-1,4-benzoquinol => 5-Methoxy-2-methyl-3-(all-trans-polyprenyl)benzene-1,4-diol. S-Adenosyl-L-methionine + 2-Methoxy-6-all-trans-polyprenyl-1,4-benzoquinol <=> S-Adenosyl-L-homocysteine + 5-Methoxy-2-methyl-3-(all-trans-polyprenyl)benzene-1,4-diol (R09737, EC 2.1.1.201). Catalysed by demethylmenaquinone methyltransferase / 2-methoxy-6-polyprenyl-1,4-benzoquinol methylase: SAMN05892883_0266.
  Adenosyl cobinamide => Adenosyl cobinamide phosphate. Adenosyl cobinamide + ATP <=> Adenosyl cobinamide phosphate + ADP (R05221, EC 2.7.1.156). Catalysed by adenosylcobinamide kinase / adenosylcobinamide-phosphate guanylyltransferase: SAMN05892883_3672.
  Adenosyl cobinamide => Adenosyl cobinamide phosphate. Adenosyl cobinamide + GTP <=> Adenosyl cobinamide phosphate + GDP (R06558, EC 2.7.1.156). Catalysed by adenosylcobinamide kinase / adenosylcobinamide-phosphate guanylyltransferase: SAMN05892883_3672.
  Adenosyl cobinamide phosphate => Adenosine-GDP-cobinamide. Adenosyl cobinamide phosphate + GTP <=> Adenosine-GDP-cobinamide + Diphosphate (R05222, EC 2.7.7.62). Catalysed by adenosylcobinamide kinase / adenosylcobinamide-phosphate guanylyltransferase: SAMN05892883_3672.
  Pantetheine 4'-phosphate => Dephospho-CoA. ATP + Pantetheine 4'-phosphate <=> Diphosphate + Dephospho-CoA (R03035, EC 2.7.7.3). Catalysed by pantetheine-phosphate adenylyltransferase: SAMN05892883_2722.
  Carbamoyl phosphate => N-Carbamoyl-L-aspartate. Carbamoyl phosphate + L-Aspartate <=> Orthophosphate + N-Carbamoyl-L-aspartate (R01397, EC 2.1.3.2). Catalysed by aspartate carbamoyltransferase catalytic subunit: SAMN05892883_2942.
  Orotidine 5'-phosphate => UMP. Orotidine 5'-phosphate <=> UMP + CO2 (R00965, EC 4.1.1.23). Catalysed by orotidine-5'-phosphate decarboxylase: SAMN05892883_2949.
  (2S)-Lactyl-2-diphospho-5'-guanosine + 7,8-Didemethyl-8-hydroxy-5-deazariboflavin => Coenzyme F420-0. 7,8-Didemethyl-8-hydroxy-5-deazariboflavin + (2S)-Lactyl-2-diphospho-5'-guanosine <=> Coenzyme F420-0 + GMP (R09398, EC 2.7.8.28). Catalysed by LPPG:FO 2-phospho-L-lactate transferase: SAMN05892883_2327.
  Futalosine => Dehypoxanthine futalosine. Futalosine + H2O <=> Dehypoxanthine futalosine + Hypoxanthine (R08587, EC 3.2.2.26). Catalysed by futalosine hydrolase: SAMN05892883_0137.
  Precursor Z => Molybdopterin. Precursor Z + 2 Thiocarboxy-[sulfur-carrier protein] <=> Molybdopterin + 2 Sulfur-carrier protein (R09395, EC 2.8.1.12). Catalysed by molybdopterin synthase catalytic subunit: SAMN05892883_1891.
  Nicotinate => Nicotinate D-ribonucleotide. Nicotinate D-ribonucleotide + Diphosphate + ADP + Orthophosphate <=> Nicotinate + 5-Phospho-alpha-D-ribose 1-diphosphate + ATP + H2O + H+ (R01724, EC 6.3.4.21). Catalysed by nicotinate phosphoribosyltransferase: SAMN05892883_2002.

[Modules complete in this genome]
  Coenzyme A biosynthesis, pantothenate => CoA (M00120)
  Cobalamin biosynthesis, cobyrinate a,c-diamide => cobalamin (M00122)
  Lipoic acid biosynthesis, plants and bacteria, octanoyl-ACP => dihydrolipoyl-E2/H (M00881)
